Ascorbate and aldarate metabolism in Chlamydomonas reinhardtii
Subsystem of output_orthofinder_from_creinhardtii (svooss/iSO1949_N_oceanica-GEM), a genome-scale metabolic model of Chlamydomonas reinhardtii. It holds 11 reactions and 10 genes.

1. GDP-mannose 3,5-epimerase (GDPMANNE1)
   GDP-D-mannose <-> GDP-L-galactose  (cytosol)
   Genes: Cre01.g019250.t1.2

2. GDP-mannose 3,5-epimerase (GDPMANNE3)
   GDP-L-gulose <-> GDP-L-galactose  (cytosol)
   Genes: Cre01.g019250.t1.2

3. GDP-L-galactose phosphorylase (GDPGALP)
   GDP-L-galactose + Phosphate -> alpha-D-Galactose 1-phosphate + GDP + H+  (cytosol)
   Genes: Cre13.g588150.t1.2

4. L-galactose-1-phosphate phosphohydrolase (GAL1PP)
   alpha-D-Galactose 1-phosphate + H2O -> D-Galactose + Phosphate  (cytosol)
   Genes: Cre06.g278202.t1.1

5. L-galactose:NAD+ 1-oxidoreductase (GALor)
   D-Galactose + Nicotinamide adenine dinucleotide -> L-Galactono-1,4-lactone + Nicotinamide adenine dinucleotide - reduced + H+  (cytosol)
   Genes: Cre14.g630400.t1.2

6. GDP-mannose 3,5-epimerase (GDPMANNE2)
   GDP-D-mannose <-> GDP-L-gulose  (cytosol)
   Genes: Cre01.g019250.t1.2

7. glutathione:dehydroascorbate oxidoreductase (GTHDHu), EC 1.8.5.1
   Dehydroascorbate + 2 Reduced glutathione -> Oxidized glutathione + Ascorbate  (thylakoid Lumen)
   Genes: Cre10.g456750.t1.2

8. UDP-glucuronate glucuronohydrolase (UDPGLCURH)
   UDP-D-glucuronate + H2O -> UDP + D-Glucuronate + H+  (cytosol)
   Genes: Cre07.g322884.t1.2 or Cre07.g322884.t2.1

9. L-Galactono-1,4-lactone:ferricytochrome-c oxidoreductase (GALTLor)
   L-Galactono-1,4-lactone + 2 Ferricytochrome c -> Ascorbate + 2 Ferrocytochrome c + 3 H+  (mitochondria)
   Genes: Cre13.g567100.t1.1

10. Ascorbate:ferricytochrome-c oxidoreductase (ASCBor2)
   Ascorbate + 2 Ferricytochrome c -> Dehydroascorbate + 2 Ferrocytochrome c + 2 H+  (mitochondria)
   Genes: Cre13.g567100.t1.1

11. L-ascorbate:hydrogen-peroxide oxidoreductase (ASCBor3)
   Ascorbate + Hydrogen peroxide -> Dehydroascorbate + 2 H2O  (mitochondria)
   Genes: Cre02.g087700.t1.2 or Cre06.g285150.t1.2